A KEGG organism pathway
Organism: Burkholderia vietnamiensis LMG 10929 (Prokaryotes > Bacteria > Betaproteobacteria > Burkholderia)
Derived from the reference map by orthology, which does not show that the pathway is active here.

## Reaction sequence 1
(1) Acetyl-CoA + Oxaloacetate <=> Citrate. Citrate + CoA <=> Acetyl-CoA + H2O + Oxaloacetate (R00351, EC 2.3.3.1). Catalysed by citrate synthase: AK36_1363, gltA (AK36_4394).
(2) Citrate <=> Isocitrate. Citrate <=> cis-Aconitate + H2O (R01325, EC 4.2.1.3). Catalysed by aconitate hydratase: acnA (AK36_4405); aconitate hydratase 2 / 2-methylisocitrate dehydratase: acnB (AK36_5163). Then: Isocitrate <=> cis-Aconitate + H2O (R01900, EC 4.2.1.3). Catalysed by aconitate hydratase: acnA; aconitate hydratase 2 / 2-methylisocitrate dehydratase: acnB. Alternatively: Citrate <=> Isocitrate (R01324, EC 4.2.1.3). Catalysed by aconitate hydratase: acnA; aconitate hydratase 2 / 2-methylisocitrate dehydratase: acnB.
(3) Isocitrate => 2-Oxoglutarate. Isocitrate + NADP+ <=> Oxalosuccinate + NADPH + H+ (R01899, EC 1.1.1.42). Catalysed by isocitrate dehydrogenase: icd (AK36_1372), AK36_1373. Then: Oxalosuccinate <=> 2-Oxoglutarate + CO2 (R00268, EC 1.1.1.42). Catalysed by isocitrate dehydrogenase: icd, AK36_1373. Alternatively: Isocitrate + NADP+ <=> 2-Oxoglutarate + CO2 + NADPH + H+ (R00267, EC 1.1.1.42). Catalysed by isocitrate dehydrogenase: icd, AK36_1373.
(4) 2-Oxoglutarate + Enzyme N6-(lipoyl)lysine => [Dihydrolipoyllysine-residue succinyltransferase] S-succinyldihydrolipoyllysine. 2-Oxoglutarate + Thiamin diphosphate <=> 3-Carboxy-1-hydroxypropyl-ThPP + CO2 (R00621, EC 1.2.4.2). Catalysed by 2-oxoglutarate dehydrogenase E1 component: sucA (AK36_2378). Then: 3-Carboxy-1-hydroxypropyl-ThPP + Enzyme N6-(lipoyl)lysine <=> [Dihydrolipoyllysine-residue succinyltransferase] S-succinyldihydrolipoyllysine + Thiamin diphosphate (R03316, EC 1.2.4.2). Catalysed by 2-oxoglutarate dehydrogenase E1 component: sucA. Alternatively: 2-Oxoglutarate + Enzyme N6-(lipoyl)lysine <=> [Dihydrolipoyllysine-residue succinyltransferase] S-succinyldihydrolipoyllysine + CO2 (R01700, EC 1.2.4.2). Catalysed by 2-oxoglutarate dehydrogenase E1 component: sucA.
(5) [Dihydrolipoyllysine-residue succinyltransferase] S-succinyldihydrolipoyllysine <=> Succinyl-CoA + Enzyme N6-(dihydrolipoyl)lysine. Succinyl-CoA + Enzyme N6-(dihydrolipoyl)lysine <=> CoA + [Dihydrolipoyllysine-residue succinyltransferase] S-succinyldihydrolipoyllysine (R02570, EC 2.3.1.61). Catalysed by 2-oxoglutarate dehydrogenase E2 component (dihydrolipoamide succinyltransferase): sucB (AK36_2377).
(6) Enzyme N6-(dihydrolipoyl)lysine <=> Enzyme N6-(lipoyl)lysine. Enzyme N6-(dihydrolipoyl)lysine + NAD+ <=> Enzyme N6-(lipoyl)lysine + NADH + H+ (R07618, EC 1.8.1.4). Catalysed by dihydrolipoyl dehydrogenase: lpdA (AK36_2376), lpdA (AK36_1753).
(7) Succinyl-CoA <=> Succinate. ATP + Succinate + CoA <=> ADP + Orthophosphate + Succinyl-CoA (R00405, EC 6.2.1.5). Catalysed by succinyl-CoA synthetase alpha subunit: sucD (AK36_1262); succinyl-CoA synthetase beta subunit: sucC (AK36_1261). Alternatively: Succinyl-CoA + Acetate <=> Acetyl-CoA + Succinate (R10343, EC 2.8.3.18). Catalysed by succinyl-CoA:acetate CoA-transferase: AK36_4227.
(8) Succinate <=> Fumarate. Quinone + Succinate <=> Hydroquinone + Fumarate (R02164, EC 1.3.5.1). Catalysed by succinate dehydrogenase flavoprotein subunit: sdhA (AK36_4397); succinate dehydrogenase iron-sulfur subunit: AK36_4396, AK36_1418, AK36_2447, AK36_5304; succinate dehydrogenase cytochrome b subunit: sdhC (AK36_4399); succinate dehydrogenase membrane anchor subunit: sdhD (AK36_4398).
(9) Fumarate <=> (S)-Malate. (S)-Malate <=> Fumarate + H2O (R01082, EC 4.2.1.2). Catalysed by fumarate hydratase, class I: AK36_1692; fumarate hydratase, class II: fumC (AK36_2847).
(10) (S)-Malate <=> Oxaloacetate. (S)-Malate + NAD+ <=> Oxaloacetate + NADH + H+ (R00342, EC 1.1.1.37). Catalysed by malate dehydrogenase: mdh (AK36_4401), mdh (AK36_4942).

## Reaction sequence 2
(1) Pyruvate + Thiamin diphosphate => 2-(alpha-Hydroxyethyl)thiamine diphosphate. Pyruvate + Thiamin diphosphate <=> 2-(alpha-Hydroxyethyl)thiamine diphosphate + CO2 (R00014, EC 1.2.4.1). Catalysed by pyruvate dehydrogenase E1 component: aceE (AK36_1751).
(2) 2-(alpha-Hydroxyethyl)thiamine diphosphate + Enzyme N6-(lipoyl)lysine <=> [Dihydrolipoyllysine-residue acetyltransferase] S-acetyldihydrolipoyllysine + Thiamin diphosphate (R03270, EC 1.2.4.1). Catalysed by pyruvate dehydrogenase E1 component: aceE.
(3) [Dihydrolipoyllysine-residue acetyltransferase] S-acetyldihydrolipoyllysine <=> Acetyl-CoA + Enzyme N6-(dihydrolipoyl)lysine. Acetyl-CoA + Enzyme N6-(dihydrolipoyl)lysine <=> CoA + [Dihydrolipoyllysine-residue acetyltransferase] S-acetyldihydrolipoyllysine (R02569, EC 2.3.1.12). Catalysed by pyruvate dehydrogenase E2 component (dihydrolipoyllysine-residue acetyltransferase): AK36_2080, aceF (AK36_1752).
- Alternative to steps 1-3: Pyruvate => Acetyl-CoA. Pyruvate + CoA + NAD+ <=> Acetyl-CoA + CO2 + NADH + H+ (R00209, EC 1.2.1.104). Catalysed by pyruvate dehydrogenase E1 component: aceE; dihydrolipoyl dehydrogenase: lpdA; pyruvate dehydrogenase E2 component (dihydrolipoyllysine-residue acetyltransferase): AK36_2080, aceF.
(4) Enzyme N6-(dihydrolipoyl)lysine <=> Enzyme N6-(lipoyl)lysine. Reaction R07618 (lpdA), as in step 6 of reaction sequence 1.

## Further reactions
- Oxaloacetate => Phosphoenolpyruvate. GTP + Oxaloacetate <=> GDP + Phosphoenolpyruvate + CO2 (R00431, EC 4.1.1.32). Catalysed by phosphoenolpyruvate carboxykinase (GTP): AK36_3875.
- Oxaloacetate => Phosphoenolpyruvate. ITP + Oxaloacetate <=> IDP + Phosphoenolpyruvate + CO2 (R00726, EC 4.1.1.32). Catalysed by phosphoenolpyruvate carboxykinase (GTP): AK36_3875.

## Compounds on the reference map, across all species
Pyruvate; Acetyl-CoA; 2-Oxoglutarate; Oxaloacetate; Succinate; Thiamin diphosphate; Phosphoenolpyruvate; Succinyl-CoA; Fumarate; (S)-Malate; Citrate; Isocitrate; cis-Aconitate; 2-(alpha-Hydroxyethyl)thiamine diphosphate; Oxalosuccinate; 3-Carboxy-1-hydroxypropyl-ThPP; Enzyme N6-(lipoyl)lysine; Enzyme N6-(dihydrolipoyl)lysine; [Dihydrolipoyllysine-residue succinyltransferase] S-succinyldihydrolipoyllysine; [Dihydrolipoyllysine-residue acetyltransferase] S-acetyldihydrolipoyllysine

The pathway described above: Citrate cycle (TCA cycle) - Burkholderia vietnamiensis LMG 10929
KEGG pathway bve00020
Class: Metabolism > Carbohydrate metabolism

The citrate cycle (TCA cycle, Krebs cycle) is an important aerobic pathway for the final steps of the oxidation of carbohydrates and fatty acids. The cycle starts with acetyl-CoA, the activated form of acetate, derived from glycolysis and pyruvate oxidation for carbohydrates and from beta oxidation of fatty acids. The two-carbon acetyl group in acetyl-CoA is transferred to the four-carbon compound of oxaloacetate to form the six-carbon compound of citrate. In a series of reactions two carbons in citrate are oxidized to CO2 and the reaction pathway supplies NADH for use in the oxidative phosphorylation and other metabolic processes. The pathway also supplies important precursor metabolites including 2-oxoglutarate. At the end of the cycle the remaining four-carbon part is transformed back to oxaloacetate. According to the genome sequence data, many organisms seem to lack genes for the full cycle, but contain genes for specific segments.

## Modules complete in this genome
- Citrate cycle, first carbon oxidation, oxaloacetate => 2-oxoglutarate (M00010)
- Citrate cycle, second carbon oxidation, 2-oxoglutarate => oxaloacetate (M00011)
- Gluconeogenesis, oxaloacetate => fructose-6P (M00003)
- Citrate cycle (TCA cycle, Krebs cycle) (M00009)
- Pyruvate oxidation, pyruvate => acetyl-CoA (M00307)
- Methylcitrate cycle (M00982)

## Related pathways
- Glycolysis / Gluconeogenesis; Ascorbate and aldarate metabolism; Fatty acid biosynthesis; Fatty acid degradation; Oxidative phosphorylation; Arginine biosynthesis; Alanine, aspartate and glutamate metabolism; Valine, leucine and isoleucine degradation; Tyrosine metabolism; D-Amino acid metabolism; Glyoxylate and dicarboxylate metabolism
